Vitamin B12 metabolism in Propionibacterium avidum 44067
Subsystem of AGORA2 Propionibacterium avidum 44067, a genome-scale metabolic model of Propionibacterium avidum 44067, version 2.01. It holds 28 reactions and 30 genes.
Reactions are grouped by the subsystem they have in other AGORA2 strains.

- ATP + Cobinamide + H+ <=> Adenosyl cobinamide + triphosphate(5-) in the cytoplasm. Cobinamide adenyltransferase (EC 2.5.1.17), encoded by g.30858.CDS.159 or g.30858.CDS.1411.
- Adenosyl cobinamide + ATP => Adenosyl cobinamide phosphate + ADP + H+ in the cytoplasm. Adenosyl cobinamide kinase (EC 2.7.1.156), encoded by g.30858.CDS.90 or g.30858.CDS.2213 or g.30858.CDS.2309.
- Adenosyl cobinamide phosphate + GTP + H+ => Adenosine-GDP-cobinamide + Diphosphate in the cytoplasm. Adenosyl cobinamide phosphate guanyltransferase (EC 2.7.1.156), encoded by 1170318.3.1728_35.peg.
- Adenosine-GDP-cobinamide + N1-(alpha-D-ribosyl)-5,6-dimethylbenzimidazole => Adenosylcobalamin + GMP + H+ in the cytoplasm. Adenosylcobalamin 5-phosphate synthase (EC 3.1.3.73), encoded by 1170318.3.1727_37.peg.
- Adenosyl cobinamide + GTP => Adenosyl cobinamide phosphate + GDP + H+ in the cytoplasm. Adenosyl cobinamide kinase (GTP) (EC 2.7.1.156), encoded by g.30858.CDS.2309 or g.30858.CDS.2213 or g.30858.CDS.90.
- S-Adenosyl-L-methionine + cobalt-precorrin 3 => S-Adenosyl-L-homocysteine + cobalt-precorrin 4 in the cytoplasm. precorrin-3B C17-methyltransferase (EC 2.1.1.131), encoded by 1170318.3.1742_9.peg.
- S-Adenosyl-L-methionine + Precorrin 1 <=> S-Adenosyl-L-homocysteine + dihydrosirohydrochlorin in the cytoplasm. S adenosyl L methionine precorrin 1 C methyltransferase, encoded by g.30858.CDS.1412 or g.30858.CDS.1490 or g.30858.CDS.1233.
- S-Adenosyl-L-methionine + Uroporphyrinogen III <=> S-Adenosyl-L-homocysteine + H+ + Precorrin 1 in the cytoplasm. S adenosyl L methionine uroporphyrinogen III C methyltransferase, encoded by g.30858.CDS.1490 or g.30858.CDS.1412 or g.30858.CDS.1233.
- S-Adenosyl-L-methionine + dihydrosirohydrochlorin => S-Adenosyl-L-homocysteine + H+ + Precorrin 3 A in the cytoplasm. precorrin-2 C20-methyltransferase (EC 2.1.1.130), encoded by 1170318.3.1744.peg.
- Co2+ + dihydrosirohydrochlorin => cobalt-precorrin 2 + 3 H+ in the cytoplasm. sirohydrochlorin cobaltochelatase (EC 4.99.1.3), encoded by 1170318.3.peg.1741.
- dihydrosirohydrochlorin + NAD+ => H+ + NADH + sirohydrochlorin in the cytoplasm. sirohydrochlorin dehydrogenase (NAD) (EC 1.3.1.76, 2.1.1.107), encoded by 1170318.3.1730_2.peg or 1170318.3.1741_1_2.peg or 1170318.3.1741_1_2.peg or 1170318.3.1836_2.peg.
- Fe2+ + sirohydrochlorin => 3 H+ + Siroheme in the cytoplasm. sirohydrochlorin ferrochelatase (EC 2.1.1.107, 1.3.1.76, 4.99.1.4), encoded by g.30858.CDS.1490.
- cobalt-precorrin 6 + H+ + NADPH => cobalt-dihydro-precorrin 6 + NADP+ in the cytoplasm. precorrin-6A reductase (EC 1.3.1.54), encoded by 1170318.3.1729_15.peg.
- 2 S-Adenosyl-L-methionine + cobalt-dihydro-precorrin 6 => 2 S-Adenosyl-L-homocysteine + CO2 + cobalt-precorrin 8 + H+ in the cytoplasm. precorrin-6Y C5,15-methyltransferase (decarboxylating) (EC 2.1.1.132), encoded by 1170318.3.1733_21.peg.
- cobalt-precorrin 8 <=> Cobyrinate in the cytoplasm. precorrin-8X methylmutase (EC 5.4.1.2), encoded by 1170318.3.1739_24.peg.
- 2 ATP + Cobyrinate + 2 L-glutamine + H2O => 2 ADP + Cob(II)yrinate a,c diamide + 2 L-glutamate + H+ + Diphosphate in the cytoplasm. Cob(II)yrinate a,c-diamide synthase (glutamine-hydrolysing) (EC 6.3.1.-), encoded by 1170318.3.1731_27.peg.
- 2 Cob(II)yrinate a,c diamide + NADH => 2 Cob(I)yrinate a,c diamide + H+ + NAD+ in the cytoplasm. cob(II)yrinic acid a,c-diamide reductase (EC 1.16.8.1), encoded by 1170318.3.peg.1732 or 1170318.3.peg.982.
- ATP + Cob(I)yrinate a,c diamide + H+ => Adenosyl cobyrinate diamide + triphosphate(5-) in the cytoplasm. cob(I)yrinic acid a,c-diamide adenosyltransferase (EC 2.5.1.17), encoded by 1170318.3.1732_29.peg or 1170318.3.982_31.peg.
- Adenosyl cobyrinate diamide + 4 ATP + 4 L-glutamine + 4 H2O => adenosyl-cobyric acid + 4 ADP + 4 L-glutamate + 4 H+ + 4 phosphate in the cytoplasm. adenosylcobyric acid synthase (glutamine-hydrolysing) (EC 6.3.5.10), encoded by 1170318.3.1745.peg.
- adenosyl-cobyric acid + D-1-Aminopropan-2-ol O-phosphate + ATP => Adenosyl cobinamide phosphate + ADP + H+ + phosphate in the cytoplasm. adenosylcobinamide-phosphate synthase (EC 6.3.1.10), encoded by 1170318.3.1746_33.peg.
- S-Adenosyl-L-methionine + Precorrin 3B => S-Adenosyl-L-homocysteine + 3 H+ + Precorrin 4 in the cytoplasm. precorrin-3B C17-methyltransferase (EC 2.1.1.131), encoded by 1170318.3.1742_9.peg.
- S-Adenosyl-L-methionine + Precorrin 4 => S-Adenosyl-L-homocysteine + H+ + Precorrin 5 in the cytoplasm. precorrin-4 C11-methyltransferase (EC 2.1.1.133), encoded by 1170318.3.1743.peg.
- S-Adenosyl-L-methionine + H2O + Precorrin 5 => Acetate + S-Adenosyl-L-homocysteine + H+ + Precorrin 6A in the cytoplasm. Precorrin 5 <=> Precorrin 6X (EC 2.1.1.152), encoded by 1170318.3.283.peg.
- H+ + NADPH + Precorrin 6A => NADP+ + Precorrin 6B in the cytoplasm. precorrin-6A reductase (EC 1.3.1.54), encoded by 1170318.3.1729_15.peg.
- H+ + Precorrin 8 => Hydrogenobyrinate in the cytoplasm. precorrin-8X methylmutase (EC 5.4.1.2), encoded by 1170318.3.1739_24.peg.
- 2 ATP + 2 L-glutamine + H2O + Hydrogenobyrinate => 2 ADP + 2 L-glutamate + H+ + Hydrogenobyrinate a,c diamide + Diphosphate in the cytoplasm. Hydrogenobyrinate  <=> Hydrogenobyrinate a,c diamide (EC 6.3.5.9, 6.3.5.11), encoded by 1170318.3.1731_27.peg.
- ATP + Co2+ + H2O + Hydrogenobyrinate a,c diamide => ADP + Cob(II)yrinate a,c diamide + 3 H+ + phosphate in the cytoplasm. cobaltochelatase (EC 6.6.1.2), encoded by 1170318.3.2070_48_47.peg or 1170318.3.2070_48_47.peg or 1170318.3.2071_48.peg.
- N1-(5-Phospho-alpha-D-ribosyl)-5,6-dimethylbenzimidazole + H2O => phosphate + N1-(alpha-D-ribosyl)-5,6-dimethylbenzimidazole in the cytoplasm. alpha-ribazole 5-phosphate phosphatase (EC 3.1.3.-), no gene assigned.